HepG2 (SysBioChalmers/EnzymeConstrained_humanModels): Beta oxidation of unsaturated fatty acids (n-9) (mitochondrial)
Organism: an organism or community that the file does not name
21 reactions and 13 genes.

1. Medium-Chain Acyl Coenzyme A Dehydrogenase (HMR_3218), EC 1.3.8.7, 1.3.8.8, 1.3.8.9, 1.3.99.-
   (13Z)-docosenoyl-CoA + FAD -> FADH2 + trans,cis-2,13-docosadienoyl-CoA  (mitochondria)
   Genes: ACADVL or ACADL or ACADM or ACAD9

2. Enoyl Coenzyme A Hydratase (HMR_3219), EC 4.2.1.17
   H2O + trans,cis-2,13-docosadienoyl-CoA -> 3(S)-hydroxy-13-cis-docosenoyl-CoA  (mitochondria)
   Genes: HADHA or ECHS1

3. 3-Hydroxyacyl Coenzyme A Dehydrogenase (HMR_3220), EC 1.1.1.35, 1.1.1.211
   3(S)-hydroxy-13-cis-docosenoyl-CoA + NAD+ -> 3-oxo-13cis-docosenoyl-CoA + H+ + NADH  (mitochondria)
   Genes: HSD17B10 or HADHA or HADH

4. Acetyl Coenzyme A C-Acyltransferase (HMR_3221), EC 2.3.1.16, 1.1.1.211
   3-oxo-13cis-docosenoyl-CoA + CoA -> (11Z)-eicosenoyl-CoA + acetyl-CoA  (mitochondria)
   Genes: HADHA or HADHB or ACAA2

5. Medium-Chain Acyl Coenzyme A Dehydrogenase (HMR_3222), EC 1.3.8.7, 1.3.8.8, 1.3.8.9, 1.3.99.-
   (11Z)-eicosenoyl-CoA + FAD -> FADH2 + trans,cis-2,11-eicosadienoyl-CoA  (mitochondria)
   Genes: ACADVL or ACADL or ACADM or ACAD9

6. Enoyl Coenzyme A Hydratase (HMR_3223), EC 4.2.1.17
   H2O + trans,cis-2,11-eicosadienoyl-CoA -> 3(S)-hydroxy-11-cis-eicosenoyl-CoA  (mitochondria)
   Genes: HADHA or ECHS1

7. 3-Hydroxyacyl Coenzyme A Dehydrogenase (HMR_3224), EC 1.1.1.35, 1.1.1.211
   3(S)-hydroxy-11-cis-eicosenoyl-CoA + NAD+ -> 3-oxo-11-cis-eicosenoyl-CoA + H+ + NADH  (mitochondria)
   Genes: HSD17B10 or HADHA or HADH

8. Acetyl Coenzyme A C-Acyltransferase (HMR_3225), EC 2.3.1.16, 1.1.1.211
   3-oxo-11-cis-eicosenoyl-CoA + CoA -> acetyl-CoA + oleoyl-CoA  (mitochondria)
   Genes: HADHA or HADHB or ACAA2

9. HMR_3226, EC 1.3.8.7, 1.3.8.8, 1.3.8.9, 1.3.99.-
   FAD + oleoyl-CoA -> FADH2 + trans,cis-octadeca-2,9-dienoyl-CoA  (mitochondria)
   Genes: ACADVL or ACADL or ACADM or ACAD9

10. HMR_3227, EC 4.2.1.17
   H2O + trans,cis-octadeca-2,9-dienoyl-CoA -> (S)-3-hydroxyoleyleoyl-CoA  (mitochondria)
   Genes: HADHA or ECHS1

11. HMR_3228, EC 1.1.1.35, 1.1.1.211
   (S)-3-hydroxyoleyleoyl-CoA + NAD+ -> 3-oxooleoyl-CoA + H+ + NADH  (mitochondria)
   Genes: HSD17B10 or HADHA or HADH

12. Acetyl Coenzyme A C-Acyltransferase (HMR_3229), EC 2.3.1.16, 1.1.1.211
   3-oxooleoyl-CoA + CoA -> 7-hexadecenoyl-CoA + acetyl-CoA  (mitochondria)
   Genes: HADHA or HADHB or ACAA2

13. Medium-Chain Acyl Coenzyme A Dehydrogenase (HMR_3230), EC 1.3.8.7, 1.3.8.8, 1.3.8.9, 1.3.99.-
   7-hexadecenoyl-CoA + FAD -> FADH2 + trans,cis-hexadeca-2,7-dienoyl-CoA  (mitochondria)
   Genes: ACADVL or ACADL or ACADM or ACAD9

14. Enoyl Coenzyme A Hydratase (HMR_3231), EC 4.2.1.17
   H2O + trans,cis-hexadeca-2,7-dienoyl-CoA -> (S)-3-hydroxy-7-hexadecenoyl-CoA  (mitochondria)
   Genes: HADHA or ECHS1

15. 3-Hydroxyacyl Coenzyme A Dehydrogenase (HMR_3232), EC 1.1.1.35, 1.1.1.211
   (S)-3-hydroxy-7-hexadecenoyl-CoA + NAD+ -> 3-oxo-7-hexadecenoyl-CoA + H+ + NADH  (mitochondria)
   Genes: HSD17B10 or HADHA or HADH

16. Acetyl Coenzyme A C-Acyltransferase (HMR_3233), EC 2.3.1.16, 1.1.1.211
   3-oxo-7-hexadecenoyl-CoA + CoA -> 5-tetradecenoyl-CoA + acetyl-CoA  (mitochondria)
   Genes: HADHA or HADHB or ACAA2

17. Medium-Chain Acyl Coenzyme A Dehydrogenase (HMR_3234), EC 1.3.8.7, 1.3.8.8, 1.3.8.9, 1.3.99.-
   5-tetradecenoyl-CoA + FAD -> FADH2 + trans,cis-myristo-2,5-dienoyl-CoA  (mitochondria)
   Genes: ACADVL or ACADL or ACADM or ACAD9

18. Enoyl Coenzyme A Hydratase (HMR_3235), EC 4.2.1.17
   H2O + trans,cis-myristo-2,5-dienoyl-CoA -> cis-(3S)-hydroxytetradec-5-enoyl-CoA  (mitochondria)
   Genes: HADHA or ECHS1

19. 3-Hydroxyacyl Coenzyme A Dehydrogenase (HMR_3236), EC 1.1.1.35, 1.1.1.211
   cis-(3S)-hydroxytetradec-5-enoyl-CoA + NAD+ -> 3-oxomyrist-5-enoyl-CoA + H+ + NADH  (mitochondria)
   Genes: HSD17B10 or HADHA or HADH

20. Acetyl Coenzyme A C-Acyltransferase (HMR_3237), EC 2.3.1.16, 1.1.1.211
   3-oxomyrist-5-enoyl-CoA + CoA -> (3Z)-dodecenoyl-CoA + acetyl-CoA  (mitochondria)
   Genes: HADHA or HADHB or ACAA2

21. HMR_3239, EC 5.3.3.8, 5.3.3.-
   (2E)-dodecenoyl-CoA <-> (3Z)-dodecenoyl-CoA  (mitochondria)
   Genes: ECH1 or ECI1 or ECI2